A KEGG organism pathway
Organism: Burkholderia semiarida (Prokaryotes > Bacteria > Betaproteobacteria > Burkholderia)
The steps and any description are KEGG's general ones. This genome's genes are matched to them by orthology.
Only part of this genome's gene assignments is listed here.

[Reaction sequence 1 (genes listed for only part of it)]
1) Pyruvate => (S)-2-Acetolactate. (S)-2-Acetolactate + CO2 <=> 2 Pyruvate (R00226, EC 2.2.1.6). Catalysed by acetolactate synthase I/II/III large subunit: R0290_23745; acetolactate synthase I/III small subunit: ilvN (R0290_11695).
2) (S)-2-Acetolactate <=> 3-Hydroxy-3-methyl-2-oxobutanoic acid (R05071, EC 1.1.1.86). Catalysed by ketol-acid reductoisomerase: ilvC (R0290_11690).
3) 3-Hydroxy-3-methyl-2-oxobutanoic acid => (R)-2,3-Dihydroxy-3-methylbutanoate. (R)-2,3-Dihydroxy-3-methylbutanoate + NADP+ <=> 3-Hydroxy-3-methyl-2-oxobutanoic acid + NADPH + H+ (R04440, EC 1.1.1.86). Catalysed by ketol-acid reductoisomerase: ilvC.
- Alternative to steps 2-3: (S)-2-Acetolactate => (R)-2,3-Dihydroxy-3-methylbutanoate. (R)-2,3-Dihydroxy-3-methylbutanoate + NADP+ <=> (S)-2-Acetolactate + NADPH + H+ (R04439, EC 1.1.1.86). Catalysed by ketol-acid reductoisomerase: ilvC.
4) (R)-2,3-Dihydroxy-3-methylbutanoate => 3-Methyl-2-oxobutanoic acid. (R)-2,3-Dihydroxy-3-methylbutanoate <=> 3-Methyl-2-oxobutanoic acid + H2O (R04441, EC 4.2.1.9). Catalysed by dihydroxy-acid dehydratase: ilvD (R0290_12640), ilvD (R0290_25625).
5) 3-Methyl-2-oxobutanoic acid <=> L-Valine. Reaction R01214.
6) New starting compound: 2-Oxobutanoate => (S)-2-Aceto-2-hydroxybutanoate. Pyruvate + 2-Oxobutanoate <=> (S)-2-Aceto-2-hydroxybutanoate + CO2 (R08648, EC 2.2.1.6). Catalysed by acetolactate synthase I/II/III large subunit: R0290_23745; acetolactate synthase I/III small subunit: ilvN.
7) (S)-2-Aceto-2-hydroxybutanoate <=> (R)-3-Hydroxy-3-methyl-2-oxopentanoate (R05069, EC 1.1.1.86). Catalysed by ketol-acid reductoisomerase: ilvC.
8) (R)-3-Hydroxy-3-methyl-2-oxopentanoate => (R)-2,3-Dihydroxy-3-methylpentanoate. (R)-2,3-Dihydroxy-3-methylpentanoate + NADP+ <=> (R)-3-Hydroxy-3-methyl-2-oxopentanoate + NADPH + H+ (R05068, EC 1.1.1.86). Catalysed by ketol-acid reductoisomerase: ilvC.
9) (R)-2,3-Dihydroxy-3-methylpentanoate => (S)-3-Methyl-2-oxopentanoic acid. (R)-2,3-Dihydroxy-3-methylpentanoate <=> (S)-3-Methyl-2-oxopentanoic acid + H2O (R05070, EC 4.2.1.9). Catalysed by dihydroxy-acid dehydratase: ilvD.
10) (S)-3-Methyl-2-oxopentanoic acid <=> L-Isoleucine. Reaction R02199.

[Reaction sequence 2 (genes listed for only part of it)]
1) L-Aspartate => 4-Phospho-L-aspartate. Reaction R00480.
2) 4-Phospho-L-aspartate => L-Aspartate 4-semialdehyde. L-Aspartate 4-semialdehyde + Orthophosphate + NADP+ <=> 4-Phospho-L-aspartate + NADPH + H+ (R02291, EC 1.2.1.11). Catalysed by aspartate-semialdehyde dehydrogenase: asd (R0290_24585).
3) L-Aspartate 4-semialdehyde => (2S,4S)-4-Hydroxy-2,3,4,5-tetrahydrodipicolinate. L-Aspartate 4-semialdehyde + Pyruvate <=> (2S,4S)-4-Hydroxy-2,3,4,5-tetrahydrodipicolinate + H2O (R10147, EC 4.3.3.7). Catalysed by 4-hydroxy-tetrahydrodipicolinate synthase: R0290_20285.
4) (2S,4S)-4-Hydroxy-2,3,4,5-tetrahydrodipicolinate => 2,3,4,5-Tetrahydrodipicolinate. 2,3,4,5-Tetrahydrodipicolinate + NAD+ + H2O <=> (2S,4S)-4-Hydroxy-2,3,4,5-tetrahydrodipicolinate + NADH + H+ (R04198, EC 1.17.1.8). Catalysed by 4-hydroxy-tetrahydrodipicolinate reductase: dapB (R0290_03085). Alternatively: 2,3,4,5-Tetrahydrodipicolinate + NADP+ + H2O <=> (2S,4S)-4-Hydroxy-2,3,4,5-tetrahydrodipicolinate + NADPH + H+ (R04199, EC 1.17.1.8). Catalysed by 4-hydroxy-tetrahydrodipicolinate reductase: dapB.
5) 2,3,4,5-Tetrahydrodipicolinate => N-Succinyl-2-L-amino-6-oxoheptanedioate. Succinyl-CoA + 2,3,4,5-Tetrahydrodipicolinate + H2O <=> CoA + N-Succinyl-2-L-amino-6-oxoheptanedioate (R04365, EC 2.3.1.117). Catalysed by 2,3,4,5-tetrahydropyridine-2,6-dicarboxylate N-succinyltransferase: dapD (R0290_10335).
6) N-Succinyl-2-L-amino-6-oxoheptanedioate => N-Succinyl-LL-2,6-diaminoheptanedioate. N-Succinyl-LL-2,6-diaminoheptanedioate + 2-Oxoglutarate <=> N-Succinyl-2-L-amino-6-oxoheptanedioate + L-Glutamate (R04475, EC 2.6.1.17). Catalysed by acetylornithine/N-succinyldiaminopimelate aminotransferase: R0290_12790; N-succinyldiaminopimelate aminotransferase: dapC (R0290_10330).
7) N-Succinyl-LL-2,6-diaminoheptanedioate => LL-2,6-Diaminoheptanedioate. N-Succinyl-LL-2,6-diaminoheptanedioate + H2O <=> Succinate + LL-2,6-Diaminoheptanedioate (R02734, EC 3.5.1.18). Catalysed by succinyl-diaminopimelate desuccinylase: dapE (R0290_10345).
8) LL-2,6-Diaminoheptanedioate <=> meso-2,6-Diaminoheptanedioate (R02735, EC 5.1.1.7). Catalysed by diaminopimelate epimerase: dapF (R0290_15945), R0290_20215.
9) meso-2,6-Diaminoheptanedioate => L-Lysine. Reaction R00451.

[Reaction sequence 3 (genes listed for only part of it)]
1) Phosphoenolpyruvate + D-Erythrose 4-phosphate => 2-Dehydro-3-deoxy-D-arabino-heptonate 7-phosphate. Phosphoenolpyruvate + D-Erythrose 4-phosphate + H2O <=> 2-Dehydro-3-deoxy-D-arabino-heptonate 7-phosphate + Orthophosphate (R01826, EC 2.5.1.54). Catalysed by 3-deoxy-7-phosphoheptulonate synthase: R0290_08520.
2) 2-Dehydro-3-deoxy-D-arabino-heptonate 7-phosphate => 3-Dehydroquinate. 2-Dehydro-3-deoxy-D-arabino-heptonate 7-phosphate <=> 3-Dehydroquinate + Orthophosphate (R03083, EC 4.2.3.4). Catalysed by 3-dehydroquinate synthase: aroB (R0290_00965).
3) 3-Dehydroquinate => 3-Dehydroshikimate. 3-Dehydroquinate <=> 3-Dehydroshikimate + H2O (R03084, EC 4.2.1.10). Catalysed by 3-dehydroquinate dehydratase II: aroQ (R0290_02875), aroQ (R0290_19220).
4) 3-Dehydroshikimate => Shikimate. Shikimate + NADP+ <=> 3-Dehydroshikimate + NADPH + H+ (R02413, EC 1.1.1.25). Catalysed by shikimate dehydrogenase: aroE (R0290_02905), aroE (R0290_31410).
5) Shikimate => Shikimate 3-phosphate. Reaction R02412.
6) Shikimate 3-phosphate => 5-O-(1-Carboxyvinyl)-3-phosphoshikimate. Phosphoenolpyruvate + Shikimate 3-phosphate <=> Orthophosphate + 5-O-(1-Carboxyvinyl)-3-phosphoshikimate (R03460, EC 2.5.1.19). Catalysed by 3-phosphoshikimate 1-carboxyvinyltransferase: aroA (R0290_05025).
7) 5-O-(1-Carboxyvinyl)-3-phosphoshikimate => Chorismate. 5-O-(1-Carboxyvinyl)-3-phosphoshikimate <=> Chorismate + Orthophosphate (R01714, EC 4.2.3.5). Catalysed by chorismate synthase: aroC (R0290_07125).

[Reaction sequence 4 (genes listed for only part of it)]
1) 5-Phospho-alpha-D-ribose 1-diphosphate => 1-(5-Phospho-D-ribosyl)-ATP. 1-(5-Phospho-D-ribosyl)-ATP + Diphosphate <=> ATP + 5-Phospho-alpha-D-ribose 1-diphosphate (R01071, EC 2.4.2.17). Catalysed by ATP phosphoribosyltransferase: hisG (R0290_00810).
2) 1-(5-Phospho-D-ribosyl)-ATP => Phosphoribosyl-AMP. Reaction R04035.
3) Phosphoribosyl-AMP => 5-(5-Phospho-D-ribosylaminoformimino)-1-(5-phosphoribosyl)-imidazole-4-carboxamide. Phosphoribosyl-AMP + H2O <=> 5-(5-Phospho-D-ribosylaminoformimino)-1-(5-phosphoribosyl)-imidazole-4-carboxamide (R04037, EC 3.5.4.19). Catalysed by phosphoribosyl-AMP cyclohydrolase: hisI (R0290_00770).
4) 5-(5-Phospho-D-ribosylaminoformimino)-1-(5-phosphoribosyl)-imidazole-4-carboxamide <=> N-(5'-Phospho-D-1'-ribulosylformimino)-5-amino-1-(5''-phospho-D-ribosyl)-4-imidazolecarboxamide (R04640, EC 5.3.1.16). Catalysed by phosphoribosylformimino-5-aminoimidazole carboxamide ribotide isomerase: hisA (R0290_00780).
5) N-(5'-Phospho-D-1'-ribulosylformimino)-5-amino-1-(5''-phospho-D-ribosyl)-4-imidazolecarboxamide => D-erythro-1-(Imidazol-4-yl)glycerol 3-phosphate. N-(5'-Phospho-D-1'-ribulosylformimino)-5-amino-1-(5''-phospho-D-ribosyl)-4-imidazolecarboxamide + L-Glutamine <=> D-erythro-1-(Imidazol-4-yl)glycerol 3-phosphate + 1-(5'-Phosphoribosyl)-5-amino-4-imidazolecarboxamide + L-Glutamate (R04558, EC 4.3.2.10). Catalysed by imidazole glycerol-phosphate synthase subunit HisF: hisF (R0290_00775); imidazole glycerol-phosphate synthase subunit HisH: hisH (R0290_00785).
6) D-erythro-1-(Imidazol-4-yl)glycerol 3-phosphate => 3-(Imidazol-4-yl)-2-oxopropyl phosphate. D-erythro-1-(Imidazol-4-yl)glycerol 3-phosphate <=> 3-(Imidazol-4-yl)-2-oxopropyl phosphate + H2O (R03457, EC 4.2.1.19). Catalysed by imidazoleglycerol-phosphate dehydratase: hisB (R0290_00795).
7) 3-(Imidazol-4-yl)-2-oxopropyl phosphate => L-Histidinol phosphate. L-Histidinol phosphate + 2-Oxoglutarate <=> 3-(Imidazol-4-yl)-2-oxopropyl phosphate + L-Glutamate (R03243, EC 2.6.1.9). Catalysed by histidinol-phosphate aminotransferase: hisC (R0290_00800), hisC (R0290_14515).
8) L-Histidinol phosphate => L-Histidinol. Reaction R03013.
9) L-Histidinol => L-Histidinal. L-Histidinol + NAD+ <=> L-Histidinal + NADH + H+ (R03012, EC 1.1.1.23). Catalysed by histidinol dehydrogenase: hisD (R0290_00805).
10) L-Histidinal => L-Histidine. L-Histidinal + H2O + NAD+ <=> L-Histidine + NADH + H+ (R01163, EC 1.1.1.23). Catalysed by histidinol dehydrogenase: hisD.

[Reaction sequence 5]
1) L-Glutamate => N-Acetyl-L-glutamate. Acetyl-CoA + L-Glutamate <=> CoA + N-Acetyl-L-glutamate (R00259, EC 2.3.1.1). Catalysed by amino-acid N-acetyltransferase: arsN2 (R0290_21685); glutamate N-acetyltransferase / amino-acid N-acetyltransferase: argJ (R0290_02695); amino-acid N-acetyltransferase: argA (R0290_11020).
2) N-Acetyl-L-glutamate => N-Acetyl-L-glutamate 5-phosphate. ATP + N-Acetyl-L-glutamate <=> ADP + N-Acetyl-L-glutamate 5-phosphate (R02649, EC 2.7.2.8). Catalysed by acetylglutamate kinase: argB (R0290_16000).
3) N-Acetyl-L-glutamate 5-phosphate => N-Acetyl-L-glutamate 5-semialdehyde. N-Acetyl-L-glutamate 5-semialdehyde + Orthophosphate + NADP+ <=> N-Acetyl-L-glutamate 5-phosphate + NADPH + H+ (R03443, EC 1.2.1.38). Catalysed by N-acetyl-gamma-glutamyl-phosphate reductase: argC (R0290_01425), argC (R0290_20745).
4) N-Acetyl-L-glutamate 5-semialdehyde => N-Acetylornithine. N-Acetylornithine + 2-Oxoglutarate <=> N-Acetyl-L-glutamate 5-semialdehyde + L-Glutamate (R02283, EC 2.6.1.11). Catalysed by acetylornithine/N-succinyldiaminopimelate aminotransferase: R0290_12790.
5) N-Acetylornithine => L-Ornithine. N-Acetylornithine + H2O <=> Acetate + L-Ornithine (R00669, EC 3.5.1.16). Catalysed by acetylornithine deacetylase: argE (R0290_09875), argE (R0290_28665), argE (R0290_33235). Alternatively: N-Acetylornithine + L-Glutamate <=> L-Ornithine + N-Acetyl-L-glutamate (R02282, EC 2.3.1.35). Catalysed by glutamate N-acetyltransferase / amino-acid N-acetyltransferase: argJ.

[Reaction sequence 6 (genes listed for only part of it)]
1) Chorismate => Anthranilate. Chorismate + Ammonia <=> Anthranilate + Pyruvate + H2O (R00985, EC 4.1.3.27). Catalysed by anthranilate synthase component I: trpE (R0290_00135); anthranilate synthase component II: R0290_00320. Alternatively: Chorismate + L-Glutamine <=> Anthranilate + Pyruvate + L-Glutamate (R00986, EC 4.1.3.27). Catalysed by anthranilate synthase component I: trpE; anthranilate synthase component II: R0290_00320.
2) Anthranilate => N-(5-Phospho-D-ribosyl)anthranilate. N-(5-Phospho-D-ribosyl)anthranilate + Diphosphate <=> Anthranilate + 5-Phospho-alpha-D-ribose 1-diphosphate (R01073, EC 2.4.2.18). Catalysed by anthranilate phosphoribosyltransferase: trpD (R0290_00325).
3) N-(5-Phospho-D-ribosyl)anthranilate => 1-(2-Carboxyphenylamino)-1-deoxy-D-ribulose 5-phosphate. Reaction R03509.
4) 1-(2-Carboxyphenylamino)-1-deoxy-D-ribulose 5-phosphate => Indoleglycerol phosphate. 1-(2-Carboxyphenylamino)-1-deoxy-D-ribulose 5-phosphate <=> Indoleglycerol phosphate + CO2 + H2O (R03508, EC 4.1.1.48). Catalysed by indole-3-glycerol phosphate synthase: trpC (R0290_00330).
5) Indoleglycerol phosphate => L-Tryptophan. L-Serine + Indoleglycerol phosphate <=> L-Tryptophan + D-Glyceraldehyde 3-phosphate + H2O (R02722, EC 4.2.1.20). Catalysed by tryptophan synthase alpha chain: trpA (R0290_24620).

[Reaction sequence 7 (genes listed for only part of it)]
1) Glycerone phosphate <=> D-Glyceraldehyde 3-phosphate. D-Glyceraldehyde 3-phosphate <=> Glycerone phosphate (R01015, EC 5.3.1.1). Catalysed by triosephosphate isomerase (TIM): tpiA (R0290_11635).
2) D-Glyceraldehyde 3-phosphate <=> 3-Phospho-D-glyceroyl phosphate. D-Glyceraldehyde 3-phosphate + Orthophosphate + NAD+ <=> 3-Phospho-D-glyceroyl phosphate + NADH + H+ (R01061, EC 1.2.1.12). Catalysed by glyceraldehyde 3-phosphate dehydrogenase (phosphorylating): gap (R0290_03030).
3) 3-Phospho-D-glyceroyl phosphate <=> 3-Phospho-D-glycerate. Reaction R01512.
4) 3-Phospho-D-glycerate <=> 2-Phospho-D-glycerate. 2-Phospho-D-glycerate <=> 3-Phospho-D-glycerate (R01518, EC 5.4.2.11). Catalysed by 2,3-bisphosphoglycerate-dependent phosphoglycerate mutase: gpmA (R0290_14770).
5) 2-Phospho-D-glycerate <=> Phosphoenolpyruvate. 2-Phospho-D-glycerate <=> Phosphoenolpyruvate + H2O (R00658, EC 4.2.1.11). Catalysed by enolase 1/2/3: eno (R0290_10770).
6) Phosphoenolpyruvate => Pyruvate. ATP + Pyruvate <=> ADP + Phosphoenolpyruvate (R00200, EC 2.7.1.40). Catalysed by pyruvate kinase: pyk (R0290_13480).

[Reaction sequence 8]
1) D-Fructose 6-phosphate + D-Glyceraldehyde 3-phosphate <=> D-Erythrose 4-phosphate + D-Xylulose 5-phosphate (R01067, EC 2.2.1.1). Catalysed by transketolase: tkt (R0290_03025), R0290_29300, R0290_29305.
2) D-Erythrose 4-phosphate + D-Fructose 6-phosphate <=> Sedoheptulose 7-phosphate + D-Glyceraldehyde 3-phosphate. Sedoheptulose 7-phosphate + D-Glyceraldehyde 3-phosphate <=> D-Erythrose 4-phosphate + D-Fructose 6-phosphate (R08575, EC 2.2.1.2). Catalysed by transaldolase: tal (R0290_12060).
3) Sedoheptulose 7-phosphate + D-Glyceraldehyde 3-phosphate <=> D-Ribose 5-phosphate + D-Xylulose 5-phosphate (R01641, EC 2.2.1.1). Catalysed by transketolase: tkt, R0290_29300, R0290_29305.
4) D-Xylulose 5-phosphate <=> D-Ribulose 5-phosphate. D-Ribulose 5-phosphate <=> D-Xylulose 5-phosphate (R01529, EC 5.1.3.1). Catalysed by ribulose-phosphate 3-epimerase: rpe (R0290_00125).
5) D-Ribulose 5-phosphate <=> D-Ribose 5-phosphate. D-Ribose 5-phosphate <=> D-Ribulose 5-phosphate (R01056, EC 5.3.1.6). Catalysed by ribose 5-phosphate isomerase A: rpiA (R0290_07575).

[Reaction sequence 9]
1) 3-Phospho-D-glycerate <=> 3-Phosphonooxypyruvate. 3-Phospho-D-glycerate + NAD+ <=> 3-Phosphonooxypyruvate + NADH + H+ (R01513, EC 1.1.1.95). Catalysed by D-3-phosphoglycerate dehydrogenase / 2-oxoglutarate reductase: R0290_16220.
2) 3-Phosphonooxypyruvate <=> O-Phospho-L-serine. O-Phospho-L-serine + 2-Oxoglutarate <=> 3-Phosphonooxypyruvate + L-Glutamate (R04173, EC 2.6.1.52). Catalysed by phosphoserine aminotransferase: serC (R0290_05010).
3) O-Phospho-L-serine => L-Serine. O-Phospho-L-serine + H2O <=> L-Serine + Orthophosphate (R00582, EC 3.1.3.3). Catalysed by phosphoserine phosphatase: serB (R0290_08955).

[Reaction sequence 10]
1) Chorismate <=> Prephenate (R01715, EC 5.4.99.5). Catalysed by chorismate mutase / prephenate dehydratase: pheA (R0290_05015), pheA (R0290_17290).
2) Prephenate => Phenylpyruvate. Prephenate <=> Phenylpyruvate + H2O + CO2 (R01373, EC 4.2.1.51, 4.2.1.91). Catalysed by cyclohexadienyl dehydratase: R0290_02085; chorismate mutase / prephenate dehydratase: pheA.
3) Phenylpyruvate => L-Phenylalanine. L-Phenylalanine + 2-Oxoglutarate <=> Phenylpyruvate + L-Glutamate (R00694, EC 2.6.1.9). Catalysed by histidinol-phosphate aminotransferase: hisC.

[Reaction sequence 11]
1) Oxaloacetate + Acetyl-CoA => Citrate. Citrate + CoA <=> Acetyl-CoA + H2O + Oxaloacetate (R00351, EC 2.3.3.1, 2.3.3.5). Catalysed by citrate synthase: gltA (R0290_24510); 2-methylcitrate synthase: prpC (R0290_19985).
2) Citrate => Isocitrate. Citrate <=> cis-Aconitate + H2O (R01325, EC 4.2.1.3). Catalysed by aconitate hydratase 2 / 2-methylisocitrate dehydratase: acnB (R0290_28245); aconitate hydratase A / 2-methylisocitrate dehydratase: acnA (R0290_24455). Then: Isocitrate <=> cis-Aconitate + H2O (R01900, EC 4.2.1.3). Catalysed by aconitate hydratase 2 / 2-methylisocitrate dehydratase: acnB; aconitate hydratase A / 2-methylisocitrate dehydratase: acnA. Alternatively: Citrate <=> Isocitrate (R01324, EC 4.2.1.3). Catalysed by aconitate hydratase 2 / 2-methylisocitrate dehydratase: acnB; aconitate hydratase A / 2-methylisocitrate dehydratase: acnA.
3) Isocitrate => 2-Oxoglutarate. Isocitrate + NADP+ <=> Oxalosuccinate + NADPH + H+ (R01899, EC 1.1.1.42). Catalysed by isocitrate dehydrogenase: R0290_12955. Then: Oxalosuccinate <=> 2-Oxoglutarate + CO2 (R00268, EC 1.1.1.42). Catalysed by isocitrate dehydrogenase: R0290_12955. Alternatively: Isocitrate + NADP+ <=> 2-Oxoglutarate + CO2 + NADPH + H+ (R00267, EC 1.1.1.42). Catalysed by isocitrate dehydrogenase: R0290_12955.

[Reaction sequence 12]
1) Carbamoyl phosphate + L-Ornithine => L-Citrulline. Carbamoyl phosphate + L-Ornithine <=> Orthophosphate + L-Citrulline (R01398, EC 2.1.3.3). Catalysed by ornithine carbamoyltransferase: argF (R0290_13100).
2) L-Citrulline + L-Aspartate => N-(L-Arginino)succinate. ATP + L-Citrulline + L-Aspartate <=> AMP + Diphosphate + N-(L-Arginino)succinate (R01954, EC 6.3.4.5). Catalysed by argininosuccinate synthase: argG (R0290_23310).
3) N-(L-Arginino)succinate => L-Arginine + Fumarate. N-(L-Arginino)succinate <=> Fumarate + L-Arginine (R01086, EC 4.3.2.1). Catalysed by argininosuccinate lyase: argH (R0290_12465).

[Reaction sequence 13 (genes listed for only part of it)]
1) L-Glutamate => L-Glutamyl 5-phosphate. ATP + L-Glutamate <=> ADP + L-Glutamyl 5-phosphate (R00239, EC 2.7.2.11). Catalysed by glutamate 5-kinase: proB (R0290_02770).
2) L-Glutamyl 5-phosphate => L-Glutamate 5-semialdehyde. Reaction R03313.
3) L-Glutamate 5-semialdehyde => (S)-1-Pyrroline-5-carboxylate. L-Glutamate 5-semialdehyde <=> (S)-1-Pyrroline-5-carboxylate + H2O (R03314). Non-enzymatic.
4) (S)-1-Pyrroline-5-carboxylate => L-Proline. L-Proline + NADP+ <=> (S)-1-Pyrroline-5-carboxylate + NADPH + H+ (R01251, EC 1.5.1.2). Catalysed by pyrroline-5-carboxylate reductase: proC (R0290_03505).

[Reaction sequence 14 (genes listed for only part of it)]
1) Pyruvate => (R)-2-Methylmalate. Reaction R07399.
2) (R)-2-Methylmalate => 2-Methylmaleate. (R)-2-Methylmalate <=> 2-Methylmaleate + H2O (R03896, EC 4.2.1.35). Catalysed by 3-isopropylmalate/(R)-2-methylmalate dehydratase large subunit: leuC (R0290_24560); 3-isopropylmalate/(R)-2-methylmalate dehydratase small subunit: leuD (R0290_24570).
3) 2-Methylmaleate => D-erythro-3-Methylmalate. 2-Methylmaleate + H2O <=> D-erythro-3-Methylmalate (R03898, EC 4.2.1.35). Catalysed by 3-isopropylmalate/(R)-2-methylmalate dehydratase large subunit: leuC; 3-isopropylmalate/(R)-2-methylmalate dehydratase small subunit: leuD.
4) D-erythro-3-Methylmalate => 2-Oxobutanoate. 2-Oxobutanoate + CO2 + NADH + H+ <=> D-erythro-3-Methylmalate + NAD+ (R00994, EC 1.1.1.85). Catalysed by 3-isopropylmalate dehydrogenase: leuB (R0290_24575).

[Further reactions]
- L-Homoserine => O-Succinyl-L-homoserine. Succinyl-CoA + L-Homoserine <=> CoA + O-Succinyl-L-homoserine (R01777, EC 2.3.1.46). Catalysed by homoserine O-acetyltransferase/O-succinyltransferase: R0290_16050.
- L-Cystathionine => L-Homocysteine. L-Cystathionine + H2O <=> L-Homocysteine + Ammonia + Pyruvate (R01286, EC 4.4.1.13). Catalysed by cysteine-S-conjugate beta-lyase: R0290_33820.
- L-Homocysteine => L-Methionine. 5-Methyltetrahydropteroyltri-L-glutamate + L-Homocysteine <=> Tetrahydropteroyltri-L-glutamate + L-Methionine (R04405, EC 2.1.1.14). Catalysed by 5-methyltetrahydropteroyltriglutamate--homocysteine methyltransferase: metE (R0290_19100).
- N-Acetyl-L-citrulline => L-Citrulline. N-Acetyl-L-citrulline + H2O <=> Acetate + L-Citrulline (R09107, EC 3.5.1.16). Catalysed by acetylornithine deacetylase: argE.
- L-Threonine => 2-Oxobutanoate. L-Threonine <=> 2-Oxobutanoate + Ammonia (R00996, EC 4.3.1.19). Catalysed by threonine dehydratase: R0290_33940.
- L-Methionine => S-Adenosyl-L-methionine. Orthophosphate + Diphosphate + S-Adenosyl-L-methionine <=> ATP + L-Methionine + H2O (R00177, EC 2.5.1.6). Catalysed by S-adenosylmethionine synthetase: metK (R0290_15925).
- O-Phospho-L-homoserine => L-Threonine. O-Phospho-L-homoserine + H2O <=> L-Threonine + Orthophosphate (R01466, EC 4.2.3.1). Catalysed by threonine synthase: thrC (R0290_09330).
- D-Fructose 1,6-bisphosphate <=> D-Glyceraldehyde 3-phosphate. D-Fructose 1,6-bisphosphate <=> Glycerone phosphate + D-Glyceraldehyde 3-phosphate (R01068, EC 4.1.2.13). Catalysed by fructose-bisphosphate aldolase, class II: fba (R0290_13475).
- 3-(4-Hydroxyphenyl)pyruvate => L-Tyrosine. L-Tyrosine + 2-Oxoglutarate <=> 3-(4-Hydroxyphenyl)pyruvate + L-Glutamate (R00734, EC 2.6.1.9). Catalysed by histidinol-phosphate aminotransferase: hisC.
- L-Arogenate => L-Phenylalanine. L-Arogenate <=> L-Phenylalanine + H2O + CO2 (R00691, EC 4.2.1.51, 4.2.1.91). Catalysed by cyclohexadienyl dehydratase: R0290_02085; chorismate mutase / prephenate dehydratase: pheA.
- L-Serine => O-Acetyl-L-serine. L-Serine + Acetyl-CoA <=> O-Acetyl-L-serine + CoA (R00586, EC 2.3.1.30). Catalysed by serine O-acetyltransferase: cysE (R0290_10640), epsC (R0290_20950), epsC (R0290_22430).
- alpha-Isopropylmalate => (2R,3S)-3-Isopropylmalate. (2R,3S)-3-Isopropylmalate <=> alpha-Isopropylmalate (R10170, EC 4.2.1.33). Catalysed by 3-isopropylmalate/(R)-2-methylmalate dehydratase large subunit: leuC; 3-isopropylmalate/(R)-2-methylmalate dehydratase small subunit: leuD.
- (2R,3S)-3-Isopropylmalate => 4-Methyl-2-oxopentanoate. (2R,3S)-3-Isopropylmalate + NAD+ <=> 4-Methyl-2-oxopentanoate + CO2 + NADH + H+ (R10052, EC 1.1.1.85). Catalysed by 3-isopropylmalate dehydrogenase: leuB.
- L-Aspartate => L-Asparagine. ATP + L-Aspartate + L-Glutamine + H2O <=> AMP + Diphosphate + L-Asparagine + L-Glutamate (R00578, EC 6.3.5.4). Catalysed by asparagine synthase (glutamine-hydrolysing): R0290_08895, asnB (R0290_16895).
- L-Glutamine => L-Glutamate. 2 L-Glutamate + NADP+ <=> L-Glutamine + 2-Oxoglutarate + NADPH + H+ (R00114, EC 1.4.1.13). Catalysed by glutamate synthase (NADPH) large chain: R0290_00920.
- L-Threonine <=> Glycine. L-Threonine <=> Glycine + Acetaldehyde (R00751, EC 4.1.2.48). Catalysed by threonine aldolase: ltaE (R0290_19840).
- L-Serine => Pyruvate. L-Serine <=> Pyruvate + Ammonia (R00220, EC 4.3.1.19). Catalysed by threonine dehydratase: R0290_33940.
- 2-Oxoglutarate <=> L-Glutamate. L-Alanine + 2-Oxoglutarate <=> Pyruvate + L-Glutamate (R00258, EC 2.6.1.2). Catalysed by alanine-synthesizing transaminase: R0290_09340.
- (S)-1-Pyrroline-5-carboxylate => L-Proline. L-Proline + NAD+ <=> (S)-1-Pyrroline-5-carboxylate + NADH + H+ (R01248, EC 1.5.1.2). Catalysed by pyrroline-5-carboxylate reductase: proC.
- L-Phenylalanine => L-Tyrosine. Tetrahydrobiopterin + L-Phenylalanine + Oxygen <=> Dihydrobiopterin + L-Tyrosine + H2O (R01795, EC 1.14.16.1). Catalysed by phenylalanine-4-hydroxylase: phhA (R0290_02255).
- O-Acetyl-L-serine => S-Sulfo-L-cysteine. O-Acetyl-L-serine + Thiosulfate <=> S-Sulfo-L-cysteine + Acetate (R03132, EC 2.5.1.144). Catalysed by S-sulfo-L-cysteine synthase (O-acetyl-L-serine-dependent): cysM (R0290_05075).
- L-Histidinol => L-Histidine. L-Histidinol + 2 NAD+ + H2O <=> L-Histidine + 2 NADH + 2 H+ (R01158, EC 1.1.1.23). Catalysed by histidinol dehydrogenase: hisD.

The pathway described above: Biosynthesis of amino acids - Burkholderia semiarida
KEGG pathway bser01230
Class: Pathway map

[Modules complete in this genome]
- Valine/isoleucine biosynthesis, pyruvate => valine / 2-oxobutanoate => isoleucine (M00019)
- Serine biosynthesis, glycerate-3P => serine (M00020)
- Shikimate pathway, phosphoenolpyruvate + erythrose-4P => chorismate (M00022)
- Tryptophan biosynthesis, chorismate => tryptophan (M00023)
- Phenylalanine biosynthesis, chorismate => phenylpyruvate => phenylalanine (M00024)
- Tyrosine biosynthesis, chorismate => HPP => tyrosine (M00025)
- Histidine biosynthesis, PRPP => histidine (M00026)
- Ornithine biosynthesis, glutamate => ornithine (M00028)
- Citrate cycle, first carbon oxidation, oxaloacetate => 2-oxoglutarate (M00010)
- Glycolysis, core module involving three-carbon compounds (M00002)
- Pentose phosphate pathway, non-oxidative phase, fructose-6P => ribose-5P (M00007)
- Proline biosynthesis, glutamate => proline (M00015)
- Lysine biosynthesis, succinyl-DAP pathway, aspartate => lysine (M00016)
- Isoleucine biosynthesis, threonine => 2-oxobutanoate => isoleucine (M00570)
- Leucine biosynthesis, 2-oxoisovalerate => 2-oxoisocaproate (M00432)
- Arginine biosynthesis, ornithine => arginine (M00844)
